One subsystem of SRR9220275.asm1 (Gibbons-Lab/2021_microbiome_course_data), a genome-scale metabolic model of an organism or community that the file does not name: 193 reactions and 193 genes (part 2 of 2).
The model file names no subsystems; reactions are grouped by the subsystem or pathway that their identifiers have in BiGG, VMH, KEGG or MetaCyc, so a group may be only a fragment of its pathway.

103. Hydroxymethl pyrimidine phosphate ABC transport
   4-Amino-5-hydroxymethyl-2-methylpyrimidine [extracellular space] + ATP [cytosol] + H2O [cytosol] -> 4-Amino-5-hydroxymethyl-2-methylpyrimidine [cytosol] + ADP [cytosol] + H+ [cytosol] + Phosphate [cytosol]
   Genes: k141_24_95

104. Hydroquinone transport inout via proton symport
   H+ [extracellular space] + Hydroquinone [extracellular space] <-> H+ [cytosol] + Hydroquinone [cytosol]

105. Indoleacetaldehyde transport  extracellular
   Indole 3 acetaldehyde [cytosol] <-> Indole 3 acetaldehyde [extracellular space]

106. L-isoleucine transport via ABC system
   ATP [cytosol] + H2O [cytosol] + L-Isoleucine [extracellular space] -> ADP [cytosol] + H+ [cytosol] + L-Isoleucine [cytosol] + Phosphate [cytosol]
   Genes: k141_39_104 or k141_39_105 or k141_42_58 or k141_42_59 or k141_45_46 or k141_80_8

107. L isoleucine reversible transport via proton symport
   H+ [extracellular space] + L-Isoleucine [extracellular space] -> H+ [cytosol] + L-Isoleucine [cytosol]
   Genes: k141_66_90

108. Inositol transport in via ABC transport
   ATP [cytosol] + H2O [cytosol] + Myo-Inositol [extracellular space] -> ADP [cytosol] + H+ [cytosol] + Myo-Inositol [cytosol] + Phosphate [cytosol]
   Genes: k141_42_32 and k141_79_171 and k141_83_141

109. Inosine transport in via proton symport
   H+ [extracellular space] + Inosine [extracellular space] -> H+ [cytosol] + Inosine [cytosol]
   Genes: k141_83_151

110. Potassium ABC transporter, EC 3.6.3.10, 3.6.3.12
   ATP [cytosol] + H2O [cytosol] + Potassium [extracellular space] -> ADP [cytosol] + H+ [cytosol] + Potassium [cytosol] + Phosphate [cytosol]
   Genes: k141_81_76 or k141_81_77 or (k141_81_76 and k141_81_77) or (k141_81_76 and k141_81_77 and k141_81_78)

111. Potassium transport via uniport (facilitated diffusion)
   Potassium [extracellular space] <-> Potassium [cytosol]
   Genes: k141_39_154

112. Lactose transport via ABC system (import)
   ATP [cytosol] + H2O [cytosol] + Lactose [extracellular space] -> ADP [cytosol] + H+ [cytosol] + Lactose [cytosol] + Phosphate [cytosol]
   Genes: (k141_38_10 and k141_38_11) or (k141_75_39 and k141_79_9) or (k141_83_112 and k141_83_140)

113. L-leucine transport via ABC system
   ATP [cytosol] + H2O [cytosol] + L-Leucine [extracellular space] -> ADP [cytosol] + H+ [cytosol] + L-Leucine [cytosol] + Phosphate [cytosol]
   Genes: k141_39_104 or k141_39_105 or k141_42_58 or k141_42_59 or k141_45_46 or k141_80_8

114. L-leucine transport in via sodium symport
   L-Leucine [periplasm] + Sodium [periplasm] <-> L-Leucine [cytosol] + Sodium [cytosol]
   Genes: k141_66_90

115. L leucine reversible transport via proton symport
   H+ [extracellular space] + L-Leucine [extracellular space] -> H+ [cytosol] + L-Leucine [cytosol]
   Genes: k141_42_98 or k141_66_90

116. Lipoate transport via proton symport
   H+ [extracellular space] + Lipoate [extracellular space] -> H+ [cytosol] + Lipoate [cytosol]
   Genes: k141_39_266

117. Tripeptide transport
   ATP [cytosol] + H2O [cytosol] + Lysine-glutamine-glycine tripeptide [extracellular space] -> ADP [cytosol] + H+ [cytosol] + Lysine-glutamine-glycine tripeptide [cytosol] + Phosphate [cytosol]
   Genes: k141_82_13

118. L-Lyxose transport (transport mechanism unknown - evidence from biolog data)
   L-Lyxose [extracellular space] <-> L-Lyxose [cytosol]

119. MALTHPabc
   ATP [cytosol] + H2O [cytosol] + Maltoheptaose [extracellular space] -> ADP [cytosol] + H+ [cytosol] + Maltoheptaose [cytosol] + Phosphate [cytosol]
   Genes: k141_26_207 and k141_42_32 and k141_75_39

120. Maltohexaose transport via ABC system
   ATP [cytosol] + H2O [cytosol] + Maltohexaose [extracellular space] -> ADP [cytosol] + H+ [cytosol] + Maltohexaose [cytosol] + Phosphate [cytosol]
   Genes: k141_42_32 and k141_83_140 and k141_83_141

121. Maltotriose transport via ABC system, EC 3.6.3
   ATP [cytosol] + H2O [cytosol] + Maltotriose [extracellular space] -> ADP [cytosol] + H+ [cytosol] + Maltotriose [cytosol] + Phosphate [cytosol]
   Genes: (k141_26_260 and k141_79_8) or (k141_26_260 and k141_83_139) or (k141_42_32 and k141_83_140 and k141_83_141)

122. Maltose transport via ABC system, EC 3.6.3.19
   ATP [cytosol] + H2O [cytosol] + Maltose [extracellular space] -> ADP [cytosol] + H+ [cytosol] + Maltose [cytosol] + Phosphate [cytosol]
   Genes: k141_42_32 or (k141_26_260 and k141_79_8) or (k141_26_260 and k141_83_139) or (k141_26_260 and k141_83_140) or (k141_83_112 and k141_83_140) or (k141_83_140 and k141_83_141) or (k141_26_207 and k141_42_32 and k141_75_39) or (k141_75_38 and k141_79_171 and k141_83_114) or (k141_83_139 and k141_83_140 and k141_83_141) or (k141_24_182 and k141_42_32 and k141_79_172 and k141_79_8)

123. Maltose transport via PEP:Pyr PTS
   Maltose [extracellular space] + Phosphoenolpyruvate [cytosol] -> Maltose 6'-phosphate [cytosol] + Pyruvate [cytosol]
   Genes: (k141_26_265 and k141_54_53) or (k141_18_22 and k141_39_126 and k141_39_127) or (k141_18_58 and k141_26_265 and k141_39_126 and k141_39_127)

124. Malate HNa lactate antiporter
   2 H+ [extracellular space] + L-Lactate [cytosol] + L-Malate [extracellular space] + Sodium [cytosol] -> 2 H+ [cytosol] + L-Lactate [extracellular space] + L-Malate [cytosol] + Sodium [extracellular space]
   Genes: k141_26_130

125. L malate reversible transport via proton symport
   H+ [extracellular space] + L-Malate [extracellular space] -> H+ [cytosol] + L-Malate [cytosol]
   Genes: k141_26_44

126. Namalate symporter
   L-Malate [extracellular space] + Sodium [extracellular space] -> L-Malate [cytosol] + Sodium [cytosol]
   Genes: k141_26_44

127. D-mannose transport via PEP:Pyr PTS
   D-Mannose [extracellular space] + Phosphoenolpyruvate [cytosol] -> D-Mannose 6-phosphate [cytosol] + Pyruvate [cytosol]
   Genes: k141_39_242 or (k141_24_149 and k141_24_150) or (k141_24_126 and k141_24_155 and k141_24_156) or (k141_24_154 and k141_24_155 and k141_24_156) or (k141_24_155 and k141_24_156 and k141_39_243) or (k141_24_155 and k141_39_240 and k141_39_242) or (k141_39_126 and k141_39_127 and k141_39_240) or (k141_39_126 and k141_39_127 and k141_39_241) or (k141_39_126 and k141_39_127 and k141_39_242) or (k141_39_126 and k141_39_127 and k141_43_89) or (k141_83_36 and k141_83_37 and k141_83_38) or (k141_18_58 and k141_39_126 and k141_39_127 and k141_43_89)

128. Melibiose transport via ABC system (import)
   ATP [cytosol] + H2O [cytosol] + Melibiose [extracellular space] -> ADP [cytosol] + H+ [cytosol] + Melibiose [cytosol] + Phosphate [cytosol]
   Genes: k141_26_260 and k141_79_8

129. L-Methionine S-oxide transport via ABC system
   ATP [cytosol] + H2O [cytosol] + L-Methionine Sulfoxide [extracellular space] -> ADP [cytosol] + H+ [cytosol] + L-Methionine Sulfoxide [cytosol] + Phosphate [cytosol]
   Genes: (k141_26_132 and k141_26_245) or (k141_26_244 and k141_26_245)

130. L-Methionine R-oxide transport via ABC system
   ATP [cytosol] + H2O [cytosol] + L-methionine-R-sulfoxide [extracellular space] -> ADP [cytosol] + H+ [cytosol] + L-methionine-R-sulfoxide [cytosol] + Phosphate [cytosol]
   Genes: (k141_26_132 and k141_26_245) or (k141_26_244 and k141_26_245)

131. L methionine R oxide transport via ABC system
   ATP [cytosol] + H2O [cytosol] + L methionine R oxide [extracellular space] -> ADP [cytosol] + H+ [cytosol] + L methionine R oxide [cytosol] + Phosphate [cytosol]
   Genes: (k141_26_244 and k141_26_245 and k141_26_246) or (k141_39_105 and k141_42_57 and k141_66_89)

132. L methionine S oxide transport via ABC system
   ATP [cytosol] + H2O [cytosol] + L Methionine S oxide [extracellular space] -> ADP [cytosol] + H+ [cytosol] + L Methionine S oxide [cytosol] + Phosphate [cytosol]
   Genes: (k141_26_244 and k141_26_245 and k141_26_246) or (k141_39_105 and k141_42_57 and k141_66_89)

133. L-methionine transport via ABC system
   ATP [cytosol] + H2O [cytosol] + L-Methionine [extracellular space] -> ADP [cytosol] + H+ [cytosol] + L-Methionine [cytosol] + Phosphate [cytosol]
   Genes: k141_26_133 or k141_26_245 or k141_39_104 or k141_39_105 or k141_42_58 or k141_42_59 or k141_45_46 or (k141_26_132 and k141_26_133) or (k141_26_132 and k141_26_245) or (k141_26_133 and k141_26_134) or (k141_26_133 and k141_75_46) or (k141_26_245 and k141_75_46) or (k141_26_132 and k141_26_133 and k141_26_134) or (k141_26_132 and k141_26_134 and k141_26_245) or (k141_26_133 and k141_26_134 and k141_26_244) or (k141_26_134 and k141_26_244 and k141_26_245) or (k141_26_244 and k141_26_245 and k141_26_246) or (k141_39_105 and k141_42_57 and k141_66_89)

134. Mannitol transport via PEP:Pyr PTS
   D-Mannitol [extracellular space] + Phosphoenolpyruvate [cytosol] -> D-Mannitol 1-phosphate [cytosol] + Pyruvate [cytosol]
   Genes: (k141_64_10 and k141_64_9) or (k141_39_126 and k141_39_127 and k141_64_9) or (k141_39_126 and k141_39_127 and k141_64_10 and k141_64_9) or (k141_39_126 and k141_39_127 and k141_64_10 and k141_64_9 and k141_83_35)

135. Methanesulfonate transport via ABC system
   ATP [cytosol] + H2O [cytosol] + Methanesulfonate [extracellular space] -> ADP [cytosol] + H+ [cytosol] + Methanesulfonate [cytosol] + Phosphate [cytosol]
   Genes: k141_79_35

136. Potassium/sodium symport system (periplasm)
   Potassium [periplasm] + Sodium [periplasm] -> Potassium [cytosol] + Sodium [cytosol]
   Genes: k141_26_6

137. Sodium proton antiporter (H:NA is 2)
   2 H+ [extracellular space] + Sodium [cytosol] -> 2 H+ [cytosol] + Sodium [extracellular space]
   Genes: k141_83_122 or (k141_26_130 and k141_83_122)

138. Nitrite transport in via proton symport, reversible
   H+ [extracellular space] + Nitrite [extracellular space] -> H+ [cytosol] + Nitrite [cytosol]
   Genes: k141_66_108

139. OXAt_1
   Oxalate [extracellular space] <-> Oxalate [cytosol]

140. L phenylalanine reversible transport via proton symport
   H+ [extracellular space] + L-Phenylalanine [extracellular space] -> H+ [cytosol] + L-Phenylalanine [cytosol]
   Genes: k141_26_129 or k141_42_116

141. Phosphate transport via ABC system, EC 3.6.3.27
   ATP [cytosol] + H2O [cytosol] + Phosphate [extracellular space] -> ADP [cytosol] + H+ [cytosol] + 2 Phosphate [cytosol]
   Genes: k141_23_49 or k141_23_51 or k141_23_52 or k141_23_53 or (k141_23_49 and k141_23_51) or (k141_23_49 and k141_23_51 and k141_23_52) or (k141_23_49 and k141_23_51 and k141_23_53) or (k141_23_49 and k141_23_51 and k141_23_52 and k141_23_53) or (k141_23_49 and k141_23_50 and k141_23_51 and k141_23_52 and k141_23_53) or (k141_23_49 and k141_23_50 and k141_23_51 and k141_23_52 and k141_62_26)

142. Propanoyl phosphate transport (transport mechanism unknown - evidence from biolog data)
   Propanoyl phosphate [extracellular space] <-> Propanoyl phosphate [cytosol]

143. Diphosphate transport in via ABC system
   ATP [cytosol] + H2O [cytosol] + Diphosphate [extracellular space] -> ADP [cytosol] + H+ [cytosol] + Phosphate [cytosol] + Diphosphate [cytosol]
   Genes: k141_23_49 and k141_23_50 and k141_23_51 and k141_23_52 and k141_62_26

144. Tripeptide Opp3 transport
   ATP [cytosol] + H2O [cytosol] + Proline-histidine-glutamine tripeptide [extracellular space] -> ADP [cytosol] + H+ [cytosol] + Phosphate [cytosol] + Proline-histidine-glutamine tripeptide [cytosol]
   Genes: k141_42_44 and k141_42_45 and k141_42_46 and k141_42_47 and k141_42_49

145. L-proline transport via ABC system
   ATP [cytosol] + H2O [cytosol] + L-Proline [extracellular space] -> ADP [cytosol] + H+ [cytosol] + Phosphate [cytosol] + L-Proline [cytosol]
   Genes: k141_39_104 or k141_39_105 or k141_42_58 or k141_42_59 or k141_45_46 or (k141_24_144 and k141_24_145) or (k141_26_100 and k141_69_8) or (k141_66_49 and k141_66_52) or (k141_69_7 and k141_69_8)

146. Putrescine transport via ABC system, EC 3.6.3.31
   ATP [cytosol] + H2O [cytosol] + Putrescine [extracellular space] -> ADP [cytosol] + H+ [cytosol] + Phosphate [cytosol] + Putrescine [cytosol]
   Genes: k141_24_102 or k141_26_77 or (k141_24_100 and k141_26_74 and k141_26_77) or (k141_24_100 and k141_26_74 and k141_26_75 and k141_26_77) or (k141_26_74 and k141_26_75 and k141_26_76 and k141_26_77)

147. Agmatine/putrescine antiporter (periplasm)
   Agmatine [periplasm] + Putrescine [cytosol] <-> Agmatine [cytosol] + Putrescine [periplasm]
   Genes: k141_26_129 or k141_42_116

148. Riboflavin transport in via proton symport
   H+ [extracellular space] + Riboflavin C17H20N4O6 [extracellular space] -> H+ [cytosol] + Riboflavin C17H20N4O6 [cytosol]
   Genes: k141_79_71 or (k141_38_23 and k141_38_24 and k141_38_25 and k141_79_71)

149. L-rhamnose transport (ATP-dependent)
   ATP [cytosol] + H2O [cytosol] + L-Rhamnose [extracellular space] -> ADP [cytosol] + H+ [cytosol] + Phosphate [cytosol] + L-Rhamnose [cytosol]
   Genes: k141_38_14 and k141_42_44 and k141_42_46

150. Salicin transport via PEP:Pyr PTS
   Phosphoenolpyruvate [cytosol] + Salicin [extracellular space] -> Pyruvate [cytosol] + Salicin 6-phosphate [cytosol]
   Genes: (k141_39_126 and k141_39_127) or (k141_39_126 and k141_43_33) or (k141_26_165 and k141_39_126 and k141_39_127)

151. Tripeptide transport
   ATP [cytosol] + H2O [cytosol] + Serine-glutamine-glycine tripeptide [extracellular space] -> ADP [cytosol] + H+ [cytosol] + Phosphate [cytosol] + Serine-glutamine-glycine tripeptide [cytosol]
   Genes: k141_82_13 or (k141_42_44 and k141_42_45 and k141_42_46 and k141_42_47 and k141_42_49)

152. L-serine transport via ABC system (periplasm)
   ATP [cytosol] + H2O [cytosol] + L-Serine [periplasm] -> ADP [cytosol] + H+ [cytosol] + Phosphate [cytosol] + L-Serine [cytosol]
   Genes: k141_26_19

153. L serine reversible transport via proton symport
   H+ [extracellular space] + L-Serine [extracellular space] -> H+ [cytosol] + L-Serine [cytosol]
   Genes: k141_42_116

154. Siderophore Mediated Iron Acquisition: Staphyloferrin A transport via ABC
   ATP [cytosol] + H2O [cytosol] + Iron bound extracellular staphyloferrin B [extracellular space] -> ADP [cytosol] + Fe2+ [cytosol] + H+ [cytosol] + Phosphate [cytosol] + Staphyloferrin B [cytosol]
   Genes: k141_81_82 and k141_81_83 and k141_81_84

155. STFRNBt
   Staphyloferrin B [cytosol] -> Staphyloferrin B [extracellular space]
   Genes: k141_42_64

156. Siderophore Mediated Iron Acquisition: Staphyloferrin B transport via ABC
   ATP [cytosol] + H2O [cytosol] + Iron bound extracellular staphyloferrin A [extracellular space] -> ADP [cytosol] + Fe2+ [cytosol] + H+ [cytosol] + Phosphate [cytosol] + Staphyloferrin A [cytosol]
   Genes: k141_66_123 and k141_81_82 and k141_81_83 and k141_81_84

157. Siderophore Mediated Iron Acquisition: Staphyloferrin A export
   ATP [cytosol] + H2O [cytosol] + Staphyloferrin A [cytosol] -> ADP [cytosol] + H+ [cytosol] + Phosphate [cytosol] + Staphyloferrin A [extracellular space]
   Genes: k141_81_82 and k141_81_83 and k141_81_84

158. Sulfate transport in via proton symport
   H+ [extracellular space] + Sulfate [extracellular space] -> H+ [cytosol] + Sulfate [cytosol]
   Genes: k141_39_258

159. Spermidine transport via ABC system, EC 3.6.3.31
   ATP [cytosol] + H2O [cytosol] + Spermidine [extracellular space] -> ADP [cytosol] + H+ [cytosol] + Phosphate [cytosol] + Spermidine [cytosol]
   Genes: k141_26_75 or k141_26_77 or (k141_24_100 and k141_26_74 and k141_26_77) or (k141_24_100 and k141_26_74 and k141_26_75 and k141_26_77) or (k141_26_74 and k141_26_75 and k141_26_76 and k141_26_77)

160. Sucrose ABC transporter (periplasm)
   ATP [cytosol] + H2O [cytosol] + Sucrose [periplasm] -> ADP [cytosol] + H+ [cytosol] + Phosphate [cytosol] + Sucrose [cytosol]
   Genes: k141_26_260 and k141_42_32 and k141_75_38

161. Sucrose transport via PEP:Pyr PTS
   Phosphoenolpyruvate [cytosol] + Sucrose [extracellular space] -> Pyruvate [cytosol] + Sucrose 6-phosphate [cytosol]
   Genes: k141_24_23 or (k141_39_126 and k141_39_127) or (k141_24_23 and k141_39_126 and k141_39_127) or (k141_26_115 and k141_39_126 and k141_39_127)

162. Sulfate transport via ABC system, EC 3.6.3.25
   ATP [cytosol] + H2O [cytosol] + Sulfate [extracellular space] -> ADP [cytosol] + H+ [cytosol] + Phosphate [cytosol] + Sulfate [cytosol]
   Genes: k141_38_24 or k141_51_6 or k141_83_110 or k141_8_56 or (k141_45_114 and k141_51_6)

163. Sulfur diffusion
   Sulfur [extracellular space] <-> Sulfur [cytosol]
   Genes: none (spontaneous)

164. Taurine transport via ABC system, EC 3.6.3.36
   ATP [cytosol] + H2O [cytosol] + Taurine [extracellular space] -> ADP [cytosol] + H+ [cytosol] + Phosphate [cytosol] + Taurine [cytosol]
   Genes: k141_24_95 or k141_62_45 or k141_79_35 or k141_8_56

165. Thymidine transport in via proton symport
   H+ [extracellular space] + Thymidine [extracellular space] -> H+ [cytosol] + Thymidine [cytosol]
   Genes: k141_83_151

166. Thiamine transport via ABC system
   ATP [cytosol] + H2O [cytosol] + Thiamin [extracellular space] -> ADP [cytosol] + H+ [cytosol] + Phosphate [cytosol] + Thiamin [cytosol]
   Genes: k141_24_95

167. L threonine reversible transport via proton symport
   H+ [extracellular space] + L-Threonine [extracellular space] -> H+ [cytosol] + L-Threonine [cytosol]
   Genes: k141_42_116

168. Trehalose  transport via ABC system
   ATP [cytosol] + H2O [cytosol] + Trehalose [extracellular space] -> ADP [cytosol] + H+ [cytosol] + Phosphate [cytosol] + Trehalose [cytosol]
   Genes: (k141_26_260 and k141_83_139) or (k141_26_207 and k141_42_32 and k141_75_39)

169. Trehalose transport via PEP:Pyr PTS, EC 2.7.1.69
   Phosphoenolpyruvate [cytosol] + Trehalose [extracellular space] -> Pyruvate [cytosol] + Alpha,alpha'-Trehalose 6-phosphate [cytosol]
   Genes: k141_26_265 or (k141_23_25 and k141_39_126 and k141_39_127) or (k141_24_23 and k141_39_126 and k141_39_127)

170. L tryptophan reversible transport via proton symport
   H+ [extracellular space] + L-Tryptophan [extracellular space] -> H+ [cytosol] + L-Tryptophan [cytosol]
   Genes: k141_26_129 or k141_42_116

171. Thiosulfate transport via ABC system, EC 3.6.3.25
   ATP [cytosol] + H2O [cytosol] + Thiosulfate [extracellular space] -> ADP [cytosol] + H+ [cytosol] + Phosphate [cytosol] + Thiosulfate [cytosol]
   Genes: k141_38_24 or k141_8_56

172. L tyrosine reversible transport via proton symport
   H+ [extracellular space] + L-Tyrosine [extracellular space] -> H+ [cytosol] + L-Tyrosine [cytosol]
   Genes: k141_26_129 or k141_42_116

173. Urate permease
   H+ [extracellular space] + Urate [extracellular space] -> H+ [cytosol] + Urate [cytosol]
   Genes: k141_70_74

174. Uracil transport in via proton symport
   H+ [extracellular space] + Uracil [extracellular space] -> H+ [cytosol] + Uracil [cytosol]
   Genes: k141_70_74 or k141_8_39

175. L-valine transport via ABC system
   ATP [cytosol] + H2O [cytosol] + L-Valine [extracellular space] -> ADP [cytosol] + H+ [cytosol] + Phosphate [cytosol] + L-Valine [cytosol]
   Genes: k141_39_104 or k141_39_105 or k141_42_58 or k141_42_59 or k141_45_46 or k141_80_8

176. L valine reversible transport via proton symport
   H+ [extracellular space] + L-Valine [extracellular space] -> H+ [cytosol] + L-Valine [cytosol]
   Genes: k141_42_98 or k141_66_90

177. Xanthine transport in via proton symport
   H+ [extracellular space] + Xanthine [extracellular space] -> H+ [cytosol] + Xanthine [cytosol]
   Genes: k141_70_74 or k141_8_39

178. D-xylose transport via ABC system
   ATP [cytosol] + H2O [cytosol] + D-Xylose [extracellular space] -> ADP [cytosol] + H+ [cytosol] + Phosphate [cytosol] + D-Xylose [cytosol]
   Genes: (k141_4_11 and k141_4_12) or (k141_38_11 and k141_38_12 and k141_42_44 and k141_42_45)

179. D-xylose transport in via proton symport
   H+ [extracellular space] + D-Xylose [extracellular space] -> H+ [cytosol] + D-Xylose [cytosol]
   Genes: k141_79_8

180. Zinc transport via ABC system, EC 3.6.3.5
   ATP [cytosol] + H2O [cytosol] + Zinc [extracellular space] -> ADP [cytosol] + H+ [cytosol] + Phosphate [cytosol] + Zinc [cytosol]
   Genes: k141_42_115 or k141_62_15 or (k141_34_66 and k141_34_67) or (k141_34_66 and k141_42_114) or (k141_18_9 and k141_34_67 and k141_42_115) or (k141_34_65 and k141_34_66 and k141_34_67) or (k141_34_66 and k141_34_67 and k141_42_113)

181. Facilitated diffusion
   Folate [extracellular space] -> Folate [cytosol]
   Genes: k141_38_23 and k141_38_24 and k141_38_25

182. Acetoin transport via ABC system
   R Acetoin [extracellular space] + ATP [cytosol] + H2O [cytosol] -> R Acetoin [cytosol] + ADP [cytosol] + H+ [cytosol] + Phosphate [cytosol]
   Genes: k141_42_120 or (k141_42_120 and k141_79_144)

183. Acetoin efflux  via ABC system
   R Acetoin [cytosol] + ATP [cytosol] + H2O [cytosol] -> R Acetoin [extracellular space] + ADP [cytosol] + H+ [cytosol] + Phosphate [cytosol]
   Genes: k141_42_120 and k141_79_144

184. Choline transport via ABC system
   ATP [cytosol] + Choline [extracellular space] + H2O [cytosol] -> ADP [cytosol] + Choline [cytosol] + H+ [cytosol] + Phosphate [cytosol]
   Genes: (k141_66_49 and k141_66_52) or (k141_66_49 and k141_69_8) or (k141_69_7 and k141_69_8) or (k141_66_49 and k141_66_50 and k141_66_51 and k141_66_52)

185. T00114b
   ATP [cytosol] + Choline [cytosol] + H2O [cytosol] -> ADP [cytosol] + Choline [extracellular space] + H+ [cytosol] + Phosphate [cytosol]
   Genes: k141_66_49 and k141_66_52

186. Copper transport via ABC system, EC 3.6.3.4
   ATP [cytosol] + Copper [extracellular space] + H2O [cytosol] -> ADP [cytosol] + Copper [cytosol] + H+ [cytosol] + Phosphate [cytosol]
   Genes: k141_62_20

187. Copper export via ATPase, EC 3.6.3.4
   ATP [cytosol] + Copper [cytosol] + H2O [cytosol] -> ADP [cytosol] + Copper [extracellular space] + H+ [cytosol] + Phosphate [cytosol]
   Genes: k141_62_20 or k141_62_21 or (k141_62_20 and k141_62_21)

188. D-methionine transport via ABC system
   ATP [cytosol] + H2O [cytosol] + D-Methionine [extracellular space] -> ADP [cytosol] + H+ [cytosol] + D-Methionine [cytosol] + Phosphate [cytosol]
   Genes: (k141_26_133 and k141_26_134) or (k141_26_132 and k141_26_133 and k141_26_134) or (k141_26_244 and k141_26_245 and k141_26_246) or (k141_39_105 and k141_42_57 and k141_66_89)

189. Methionine antiporter
   H+ [extracellular space] + D-Methionine [cytosol] -> H+ [cytosol] + D-Methionine [extracellular space]
   Genes: k141_26_130

190. Molybdate transport via ABC system, EC 3.6.3.29
   ATP [cytosol] + H2O [cytosol] + Molybdate [extracellular space] -> ADP [cytosol] + H+ [cytosol] + Molybdate [cytosol] + Phosphate [cytosol]
   Genes: k141_24_100 or k141_26_60 or k141_79_171 or k141_8_56

191. T06232b, EC 3.6.3.29
   ATP [cytosol] + H2O [cytosol] + Molybdate [cytosol] -> ADP [cytosol] + H+ [cytosol] + Molybdate [extracellular space] + Phosphate [cytosol]
   Genes: k141_24_100

192. D-ribose transport via ABC system, EC 3.6.3.17
   ATP [cytosol] + H2O [cytosol] + D-Ribose [extracellular space] -> ADP [cytosol] + H+ [cytosol] + Phosphate [cytosol] + D-Ribose [cytosol]
   Genes: (k141_4_11 and k141_4_12) or (k141_83_112 and k141_83_140) or (k141_26_207 and k141_42_32 and k141_75_39) or (k141_24_182 and k141_42_32 and k141_79_172 and k141_79_8) or (k141_24_202 and k141_4_11 and k141_4_12 and k141_75_20) or (k141_24_202 and k141_4_11 and k141_4_12 and k141_80_5)

193. D ribose transport out via ABC system
   ATP [cytosol] + H2O [cytosol] + D-Ribose [cytosol] -> ADP [cytosol] + H+ [cytosol] + Phosphate [cytosol] + D-Ribose [extracellular space]
   Genes: k141_24_202 or k141_24_203 or (k141_24_202 and k141_4_11 and k141_4_12 and k141_80_5)

Subsystem: Transport